Peptidoglycan biosynthesis in Pseudomonas putida (strain F1 / ATCC 700007)
Subsystem of Path2Models BMID000000140435, a genome-scale metabolic model of Pseudomonas putida (strain F1 / ATCC 700007). It holds 14 reactions and 24 genes.
The model assigns no subsystems; reactions are grouped by the KEGG pathway of their KEGG reaction, so a group may be only a fragment of its pathway. Arrows are two-way because the pipeline did not curate directions.

- H(+) + UDP-N-acetylmuramoyl-L-alanyl-D-glutamyl-6-carboxy-L-lysyl-D-alanyl-D-alanine + ADP + phosphate ⇌ UDP-N-acetylmuramoyl-L-alanyl-D-gamma-glutamyl-meso-2,6-diaminoheptanedioate(4-) + ATP + D-alanyl-D-alanine in the intracellular. UDP-N-acetylmuramoyl-L-alanyl-D-glutamyl-meso-2,6-diaminoheptanedioate:D-alanyl-D-alanine ligase(ADP-forming) (EC 6.3.2.10, 6.3.2.15), encoded by Pput_4391 or MetaCyc_GI26_4475_MONOMER. KEGG R04617.
- H(+) + D-alanyl-D-alanine + ADP + phosphate ⇌ 2 D-alanine zwitterion + ATP in the intracellular. D-alanine:D-alanine ligase (ADP-forming) (EC 6.3.2.4), encoded by Pput_1516 or Pput_1521 or Pput_4385 or MetaCyc_GI26_1560_MONOMER or MetaCyc_GI26_1565_MONOMER or MetaCyc_GI26_4469_MONOMER. KEGG R01150.
- H(+) + ADP + UDP-N-acetyl-alpha-D-muramoyl-L-alanyl-gamma-D-glutamyl-L-lysyl-D-alanyl-D-alanine + phosphate ⇌ ATP + D-alanyl-D-alanine + UDP-N-acetylmuramoyl-L-alanyl-D-gamma-glutamyl-L-lysine(3-) in the intracellular. UDP-N-acetylmuramoyl-L-alanyl-D-glutamyl-L-lysine:alanyl-D-alanine ligase (ADP-forming) (EC 6.3.2.10), encoded by Pput_4391. KEGG R04573.
- H(+) + UDP-N-acetylmuramoyl-L-alanyl-D-gamma-glutamyl-meso-2,6-diaminoheptanedioate(4-) + ADP + phosphate ⇌ ATP + meso-2,6-diaminopimelic acid dizwitterion + UDP-N-acetylmuramoyl-L-alanyl-D-glutamate(4-) in the intracellular. UDP-N-acetylmuramoyl-L-alanyl-D-glutamate:(L)-meso-2,6-diaminoheptanedioate gamma-ligase (ADP-forming) (EC 6.3.2.13), encoded by Pput_4392 or MetaCyc_GI26_4476_MONOMER. KEGG R02788.
- H(+) + ADP + phosphate + UDP-N-acetylmuramoyl-L-alanyl-D-glutamate(4-) ⇌ UDP-N-acetylmuramoyl-L-alaninate(3-) + ATP + D-glutamate in the intracellular. UDP-N-acetylmuramoyl-L-alanine:D-glutamate ligase(ADP-forming) (EC 6.3.2.9), encoded by Pput_4389 or MetaCyc_GI26_4473_MONOMER. KEGG R02783.
- H(+) + UDP-N-acetylmuramoyl-L-alaninate(3-) + ADP + phosphate ⇌ ATP + L-alanine zwitterion + UDP-N-acetyl-alpha-D-muramate in the intracellular. UDP-N-acetylmuramate:L-alanine ligase (ADP-forming) (EC 6.3.2.8), encoded by Pput_4386 or MetaCyc_GI26_4470_MONOMER. KEGG R03193.
- H(+) + NADH(2-) + UDP-N-acetyl-3-O-(1-carboxylatovinyl)-alpha-D-glucosamine ⇌ UDP-N-acetyl-alpha-D-muramate + NAD(+) in the intracellular. UDP-N-acetylmuramate:NADP+ oxidoreductase (EC 1.1.1.158), encoded by Pput_3810. KEGG R03191.
- H(+) + UDP-N-acetyl-3-O-(1-carboxylatovinyl)-alpha-D-glucosamine + NADPH ⇌ NADP(+) + UDP-N-acetyl-alpha-D-muramate in the intracellular. UDP-N-acetylmuramate:NADP+ oxidoreductase (EC 1.1.1.158), encoded by Pput_3810 or MetaCyc_GI26_3883_MONOMER. KEGG R03192.
- H2O + Undecaprenyl diphosphate ⇌ H(+) + ditrans,octacis-undecaprenyl phosphate + phosphate in the intracellular. undecaprenyl-diphosphate phosphohydrolase (EC 3.6.1.27), encoded by Pput_2827 or MetaCyc_GI26_2875_MONOMER. KEGG R05627.
- undecaprenyldiphosphonato-N-acetylmuramoyl-L-alanyl-D-gamma-glutamyl-L-lysyl-D-alanyl-D-alanine + UMP(2-) ⇌ UDP-N-acetyl-alpha-D-muramoyl-L-alanyl-gamma-D-glutamyl-L-lysyl-D-alanyl-D-alanine + ditrans,octacis-undecaprenyl phosphate in the intracellular. UDPMurAc(oyl-L-Ala-D-gamma-Glu-L-Lys-D-Ala-D-Ala):undecaprenyl-phosphate phospho-N-acetylmuramoyl-pentapeptide-transferase (EC 2.7.8.13), encoded by Pput_4390. KEGG R05629.
- UDP-N-acetylmuramoyl-L-alanyl-D-glutamyl-6-carboxy-L-lysyl-D-alanyl-D-alanine + ditrans,octacis-undecaprenyl phosphate ⇌ N-acetylmuramoyl-L-alanyl-D-glutamyl-meso-2,6-diaminopimelyl-D-alanyl-D-alanine-diphosphoundecaprenol + UMP(2-) in the intracellular. UDP-N-acetylmuramoyl-L-alanyl-gamma-D-glutamyl-meso-2,6-diaminopimeloyl-D-alanyl-D-alanine:undecaprenyl-phosphate phospho-N-acetylmuramoyl-pentapeptide-transferase (EC 2.7.8.13), encoded by Pput_4390 or MetaCyc_GI26_4474_MONOMER. KEGG R05630.
- H(+) + N-acetylmuramoyl-L-alanyl-D-glutamyl-meso-2,6-diaminopimelyl-D-alanyl-D-alanine-diphosphoundecaprenyl-N-acetylglucosamine + UDP ⇌ N-acetylmuramoyl-L-alanyl-D-glutamyl-meso-2,6-diaminopimelyl-D-alanyl-D-alanine-diphosphoundecaprenol + UDP-N-acetyl-alpha-D-glucosamine(2-) in the intracellular. UDP-N-acetyl-D-glucosamine:undecaprenyl-diphospho-N-acetylmuramoyl-L-alanyl-gamma-D-glutamyl-meso-2,6-diaminopimeloyl-D-alanyl-D-alanine 4-beta-N-acetylglucosaminlytransferase (EC 2.4.1.227), encoded by Pput_4387 or MetaCyc_GI26_4471_MONOMER. KEGG R05032, R06174.
- UDP-N-acetyl-alpha-D-glucosamine(2-) + phosphoenolpyruvate ⇌ UDP-N-acetyl-3-O-(1-carboxylatovinyl)-alpha-D-glucosamine + phosphate in the intracellular. Phosphoenolpyruvate:UDP-N-acetyl-D-glucosamine 1-carboxyvinyl-transferase (EC 2.5.1.7), encoded by Pput_1003 or MetaCyc_GI26_1031_MONOMER. KEGG R00660.
- H(+) + undecaprenyldiphosphonato-N-acetyl-(N-acetylglucosaminyl)muramoyl-L-alanyl-gamma-D-glutamyl-L-lysyl-D-alanyl-D-alanine + UDP ⇌ undecaprenyldiphosphonato-N-acetylmuramoyl-L-alanyl-D-gamma-glutamyl-L-lysyl-D-alanyl-D-alanine + UDP-N-acetyl-alpha-D-glucosamine(2-) in the intracellular. UDP-N-acetyl-D-glucosamine:N-acetyl-alpha-D-muramyl(oyl-L-Ala-gamma-D-Glu-L-Lys-D-Ala-D-Ala)-diphosphoundecaprenol 4-beta-N-acetylglucosaminlytransferase (EC 2.4.1.227), encoded by Pput_4387 or MetaCyc_GI26_4471_MONOMER. KEGG R05662, R06173.

Genes: Pput_4391, MetaCyc_GI26_4475_MONOMER, Pput_4392, MetaCyc_GI26_4476_MONOMER, Pput_4386, MetaCyc_GI26_4470_MONOMER, Pput_4389, MetaCyc_GI26_4473_MONOMER, Pput_1516, Pput_1521, Pput_4385, MetaCyc_GI26_1560_MONOMER, MetaCyc_GI26_1565_MONOMER, MetaCyc_GI26_4469_MONOMER, Pput_1003, MetaCyc_GI26_1031_MONOMER, Pput_3810, MetaCyc_GI26_3883_MONOMER, Pput_2827, MetaCyc_GI26_2875_MONOMER, Pput_4387, MetaCyc_GI26_4471_MONOMER, Pput_4390, MetaCyc_GI26_4474_MONOMER